Histidine metabolism in Levilactobacillus parabrevis ATCC 53295
Subsystem of Lactobacillus parabrevis ATCC 53295 (Tjmoutinho/Lactobacillus), a genome-scale metabolic model of Levilactobacillus parabrevis ATCC 53295. It holds 4 reactions and 4 genes.
The model file names no subsystems; reactions are grouped by the subsystem or pathway that their identifiers have in BiGG, VMH, KEGG or MetaCyc, so a group may be only a fragment of its pathway.

- H2O + Anserine ⇌ beta-Alanine + 1-Methylhistidine in the cytosol. beta-Alanyl-N(pai)-methyl-L-histidine hydrolase (EC 3.4.13.20, 3.4.13.5), encoded by 1267003_._4_._peg_._29.
- H2O + N-Formyl-L-aspartate ⇌ L-Aspartate + Formate in the cytosol. N-Formyl-L-aspartate amidohydrolase (EC 3.5.1.15, 3.5.1.8), encoded by 1267003_._4_._peg_._1196.
- L-Glutamate + Formamide → H2O + N-Formimino-L-glutamate in the cytosol. N-Formimino-L-glutamate formiminohydrolase (EC 3.5.3.8), encoded by 1267003_._4_._peg_._2390.
- L-Glutamate + 5-Formiminotetrahydrofolate ⇌ Tetrahydrofolate + N-Formimino-L-glutamate in the cytosol. 5-Formiminotetrahydrofolate:L-glutamate N-formiminotransferase (EC 2.1.2.5), encoded by 1267003_._4_._peg_._600.

Genes: 1267003_._4_._peg_._29, 1267003_._4_._peg_._1196, 1267003_._4_._peg_._2390, 1267003_._4_._peg_._600